One subsystem of A2M03 (sirno/niche_expansion_data), a genome-scale metabolic model of an organism or community that the file does not name: 13 reactions and 7 genes.
The model file names no subsystems; reactions are grouped by the subsystem or pathway that their identifiers have in BiGG, VMH, KEGG or MetaCyc, so a group may be only a fragment of its pathway.

- (R)-2,3-Dihydroxy-3-methylpentanoate -> H2O + R 2 Oxo 3 methylpentanoate in the cytosol. Dihydroxy acid dehydratase  2 3 dihydroxy 3 methylpentanoate, encoded by SEED_fig_6666666_304714_peg_3282.
- H2O + L-Isoleucine + NAD+ <-> H+ + NADH + Ammonium + R 2 Oxo 3 methylpentanoate in the cytosol. Isoleucine dehydrogenase (EC 1.4.1.20, 1.4.1.9), no gene assigned.
- L-Glutamine + 5-[(5-phospho-1-deoxyribulos-1-ylamino)methylideneamino]-1-(5-phosphoribosyl)imidazole-4-carboxamide -> 5-Amino-1-(5-Phospho-D-ribosyl)imidazole-4-carboxamide + D-erythro-1-(Imidazol-4-yl)glycerol 3-phosphate + L-Glutamate + 2 H+ in the cytosol. Imidazole glycerol 3 phosphate synthase (EC 2.4.2.-, 4.1.3.-, 4.3.2.), encoded by SEED_fig_6666666_304714_peg_4638.
- L-Glutamate + 3-(Imidazol-4-yl)-2-oxopropyl phosphate -> 2-Oxoglutarate + H+ + L-Histidinol phosphate in the cytosol. Histidinol phosphate transaminase (EC 2.6.1.9), encoded by SEED_fig_6666666_304714_peg_1133.
- Reduced thioredoxin + L methionine R oxide -> H2O + L-Methionine + Oxidized thioredoxin in the cytosol. L methionine R oxide reductase  trdrd, no gene assigned.
- Hydrogen peroxide + L-Methionine -> H2O + L Methionine S oxide in the cytosol. L methionine S oxide reductase  H2O2, encoded by SEED_fig_6666666_304714_peg_3724.
- Reduced thioredoxin + L Methionine S oxide -> H2O + L-Methionine + Oxidized thioredoxin in the cytosol. L methionine S oxide reductase  trdrd (EC 1.8.4.13, 1.8.4.14), encoded by SEED_fig_6666666_304714_peg_3724.
- CoA + NAD+ + S Methylmalonate semialdehyde -> CO2 + NADH + Propanoyl-CoA in the cytosol. Methylmalonate semialdehyde dehydrogenase  acylating, no gene assigned.
- H+ + H2O + 1-(5-Phosphoribosyl)-AMP -> 1-(5-Phosphoribosyl)-5-[(5-phosphoribosylamino)methylideneamino]imidazole-4-carboxamide in the cytosol. Phosphoribosyl AMP cyclohydrolase (EC 3.5.4.19), encoded by SEED_fig_6666666_304714_peg_4639.
- L-Cysteate -> CO2 + Taurine in the cytosol. Sulfinoalanine decarboxylase (EC 4.1.1.15, 4.1.1.29), no gene assigned.
- O-Succinyl-L-homoserine + Methanethiol -> H+ + L-Methionine + Succinate in the cytosol. O succinylhomoserine lyase  methanethiol (EC 4.2.99.9), no gene assigned.
- L-Cysteine + H2O -> H+ + Hydrogen sulfide + Ammonium + Pyruvate in the cytosol. Tryptophanase  L cysteine (EC 4.4.1.1, 4.4.1.28, 4.4.1.8), encoded by SEED_fig_6666666_304714_peg_3452.
- L-Aspartate + 2-keto-4-methylthiobutyrate -> L-Methionine + Oxaloacetate in the cytosol. 2 keto 4 methylthiobutyrate transamination, encoded by SEED_fig_6666666_304714_peg_2745.

Subsystem: Amino acids and related molecules